A KEGG organism pathway
Organism: Francisella tularensis subsp. tularensis TI0902 (Prokaryotes > Bacteria > other Gammaproteobacteria > Francisella)
Genes are placed on KEGG's reference pathway by orthology. The organism may not use every step.

Reaction sequence 1
1) Phosphatidate => CDP-diacylglycerol. CTP + Phosphatidate <=> Diphosphate + CDP-diacylglycerol (R01799, EC 2.7.7.41). Catalysed by phosphatidate cytidylyltransferase: cdsA (FTV_0296).
2) CDP-diacylglycerol => Phosphatidylserine. CDP-diacylglycerol + L-Serine <=> CMP + Phosphatidylserine (R01800, EC 2.7.8.8). Catalysed by CDP-diacylglycerol---serine O-phosphatidyltransferase: FTV_0789.
3) Phosphatidylserine => Phosphatidylethanolamine. Phosphatidylserine <=> Phosphatidylethanolamine + CO2 (R02055, EC 4.1.1.65). Catalysed by phosphatidylserine decarboxylase: psd (FTV_0355).

Further reactions
Phosphatidylcholine => Choline phosphate + 1,2-Diacyl-sn-glycerol. Phosphatidylcholine + H2O <=> 1,2-Diacyl-sn-glycerol + Choline phosphate (R01312, EC 3.1.4.3). Catalysed by phospholipase C: acpA (FTV_0207).
sn-Glycero-3-phosphocholine => sn-Glycerol 3-phosphate + Choline. sn-Glycero-3-phosphocholine + H2O <=> Choline + sn-Glycerol 3-phosphate (R01030, EC 3.1.4.46). Catalysed by glycerophosphoryl diester phosphodiesterase: FTV_0683, glpQ (FTV_1082).
sn-Glycerol 3-phosphate <=> Glycerone phosphate. sn-Glycerol 3-phosphate + NAD+ <=> Glycerone phosphate + NADH + H+ (R00842, EC 1.1.1.94). Catalysed by glycerol-3-phosphate dehydrogenase (NAD(P)+): gpsA (FTV_0826).
1-Acyl-sn-glycerol 3-phosphate => Phosphatidate. Phosphatidate + CoA <=> 1-Acyl-sn-glycerol 3-phosphate + Acyl-CoA (R02241, EC 2.3.1.51). Catalysed by 1-acyl-sn-glycerol-3-phosphate acyltransferase: FTV_1678, FTV_1679.
sn-Glycerol 3-phosphate <=> Glycerone phosphate. sn-Glycerol 3-phosphate + NADP+ <=> Glycerone phosphate + NADPH + H+ (R00844, EC 1.1.1.94). Catalysed by glycerol-3-phosphate dehydrogenase (NAD(P)+): gpsA.
sn-Glycerol 3-phosphate <=> Glycerone phosphate. sn-Glycerol 3-phosphate + FAD <=> Glycerone phosphate + FADH2 (R00848, EC 1.1.5.3). Catalysed by glycerol-3-phosphate dehydrogenase: glpA (FTV_0123).
sn-Glycerol 3-phosphate => 1-Acyl-sn-glycerol 3-phosphate. Acyl phosphate + sn-Glycerol 3-phosphate <=> 1-Acyl-sn-glycerol 3-phosphate + Orthophosphate (R12241, EC 2.3.1.275). Catalysed by acyl phosphate:glycerol-3-phosphate acyltransferase: ygiH (FTV_1073).
Phosphatidylethanolamine => Ethanolamine phosphate + 1,2-Diacyl-sn-glycerol. Phosphatidylethanolamine + H2O <=> 1,2-Diacyl-sn-glycerol + Ethanolamine phosphate (R02052, EC 3.1.4.3). Catalysed by phospholipase C: acpA.
sn-Glycero-3-phosphoethanolamine => Ethanolamine + sn-Glycerol 3-phosphate. sn-Glycero-3-phosphoethanolamine + H2O <=> Ethanolamine + sn-Glycerol 3-phosphate (R01470, EC 3.1.4.46). Catalysed by glycerophosphoryl diester phosphodiesterase: FTV_0683, glpQ.
CDP-diacylglycerol => Phosphatidylglycerophosphate. CDP-diacylglycerol + sn-Glycerol 3-phosphate <=> CMP + Phosphatidylglycerophosphate (R01801, EC 2.7.8.5). Catalysed by CDP-diacylglycerol---glycerol-3-phosphate 3-phosphatidyltransferase: pgsA (FTV_0298).
Phosphatidylglycerol => 1,2-Diacyl-sn-glycerol + 1,2-Diacyl-sn-glycerol. Phosphatidylglycerol + H2O <=> 1,2-Diacyl-sn-glycerol + sn-Glycerol 3-phosphate (R02027, EC 3.1.4.3). Catalysed by phospholipase C: acpA.
Phosphatidylglycerol => Cardiolipin. 2 Phosphatidylglycerol <=> Cardiolipin + Glycerol (R07390, EC 2.7.8.-). Catalysed by cardiolipin synthase A/B: ybhO (FTV_0953).
CDP-diacylglycerol => Phosphatidylcholine. CDP-diacylglycerol + Choline <=> CMP + Phosphatidylcholine (R05794, EC 2.7.8.24). Catalysed by phosphatidylcholine synthase: pcs (FTV_1491).

Compounds on the reference map, across all species
Acyl-CoA; L-Serine; Acetaldehyde; sn-Glycerol 3-phosphate; Glycerone phosphate; Choline; Phosphatidylcholine; Ethanolamine; CDP-diacylglycerol; CDP-choline; Phosphatidylglycerol; Ethanolamine phosphate; Phosphatidylethanolamine; Phosphatidate; CDP-glycerol; CDP-ethanolamine; Choline phosphate; sn-Glycerol 1-phosphate; 1,2-Diacyl-sn-glycerol; sn-Glycero-3-phosphocholine; 1-Acyl-sn-glycerol 3-phosphate; 1-Phosphatidyl-D-myo-inositol; N-Methylethanolamine phosphate; sn-Glycero-3-phosphoethanolamine; Phosphatidyl-N-methylethanolamine; Acetylcholine; Phosphatidylserine; Acylglycerone phosphate; 1-Acylglycerophosphoinositol; L-Serine-phosphoethanolamine; Phosphatidylglycerophosphate; 2-Acyl-sn-glycerol 3-phosphate; 1-Acyl-sn-glycero-3-phosphocholine; 2-Acyl-sn-glycero-3-phosphocholine; Phosphatidyl-N-dimethylethanolamine; 1-Acyl-sn-glycero-3-phosphoethanolamine; 3-(O-Geranylgeranyl)-sn-glycerol 1-phosphate; 2,3-Bis-(O-geranylgeranyl)-sn-glycerol 1-phosphate; 2-Acyl-sn-glycero-3-phosphoethanolamine; 2-Acyl-sn-glycero-3-phosphoserine; Aminoacyl-phosphatidylglycerol; Cardiolipin; Triethanolamine; Diethanolamine; Phosphodimethylethanolamine; CDP-2,3-bis-(O-geranylgeranyl)-sn-glycerol; 1-Acyl-sn-glycero-3-phosphoserine; 1-Acyl-sn-glycero-3-phosphoglycerol; Monolysocardiolipin; Diacylglycerylhomoserine; Diacylglyceryl-N,N,N-trimethylhomoserine; 2,3-Bis-(O-geranylgeranyl)-sn-glycero-1-phospho-L-serine; 2,3-Bis-(O-phytanyl)-sn-glycerol 1-phosphate; Heptaprenylglyceryl phosphate; Heptaprenylglycerol; Diacetylheptaprenylglycerol

Name of this pathway: Glycerophospholipid metabolism - Francisella tularensis subsp. tularensis TI0902
KEGG pathway ftt00564
Class: Metabolism > Lipid metabolism

Modules complete in this genome
Phosphatidylethanolamine (PE) biosynthesis, PA => PS => PE (M00093)

Related pathways
Glycolysis / Gluconeogenesis; Glycine, serine and threonine metabolism; Glycerolipid metabolism; Inositol phosphate metabolism; Pyruvate metabolism
